One subsystem of Lactobacillus crispatus strain UMNLC19 (Tjmoutinho/Lactobacillus), a genome-scale metabolic model of Lactobacillus crispatus: 12 reactions and 10 genes.
The model file names no subsystems; reactions are grouped by the subsystem or pathway that their identifiers have in BiGG, VMH, KEGG or MetaCyc, so a group may be only a fragment of its pathway.

- UTP + D-Tagatose 6-phosphate <-> UDP + H+ + D-Tagatose 1,6-biphosphate in the cytosol. UTP:D-Tagatose 6-phosphate 1-phosphotransferase (EC 2.7.1.11), encoded by 47770__SBML_DOTSSBML_DOT__peg_._249 or 47770__SBML_DOTSSBML_DOT__peg_._250.
- CTP + D-Tagatose 6-phosphate <-> H+ + CDP + D-Tagatose 1,6-biphosphate in the cytosol. CTP:D-Tagatose 6-phosphate 1-phosphotransferase (EC 2.7.1.11), encoded by 47770__SBML_DOTSSBML_DOT__peg_._249 or 47770__SBML_DOTSSBML_DOT__peg_._250.
- ATP + D-Tagatose 6-phosphate <-> ADP + H+ + D-Tagatose 1,6-biphosphate in the cytosol. ATP:D-tagatose-6-phosphate 1-phosphotransferase (EC 2.7.1.11, 2.7.1.144, 2.7.1.56), encoded by 47770__SBML_DOTSSBML_DOT__peg_._877 or 47770__SBML_DOTSSBML_DOT__peg_._1077 or (47770__SBML_DOTSSBML_DOT__peg_._249 or 47770__SBML_DOTSSBML_DOT__peg_._250) or 47770__SBML_DOTSSBML_DOT__peg_._1573.
- ITP + D-Tagatose 6-phosphate <-> H+ + IDP + D-Tagatose 1,6-biphosphate in the cytosol. ITP:D-Tagatose 6-phosphate 1-phosphotransferase (EC 2.7.1.11), encoded by 47770__SBML_DOTSSBML_DOT__peg_._249 or 47770__SBML_DOTSSBML_DOT__peg_._250.
- UDP-glucose <-> UDP-galactose in the cytosol. UDPglucose 4-epimerase (EC 5.1.3.2), encoded by 47770__SBML_DOTSSBML_DOT__peg_._1681.
- UTP + D-Galactose 1-phosphate <-> PPi + UDP-galactose in the cytosol. UTP:alpha-D-galactose-1-phosphate uridylyltransferase (EC 2.7.7.10), encoded by 47770__SBML_DOTSSBML_DOT__peg_._1574 or 47770__SBML_DOTSSBML_DOT__peg_._643.
- H2O + Stachyose -> Galactose + Melitose in the cytosol. a-galactosidase (stachyose) (EC 3.2.1.22), encoded by 47770__SBML_DOTSSBML_DOT__peg_._1582.
- H2O + Melibiose <-> D-Glucose + Galactose in the cytosol. melibiose galactohydrolase (EC 3.2.1.22), encoded by 47770__SBML_DOTSSBML_DOT__peg_._1582.
- ATP + Galactose <-> ADP + H+ + D-Galactose 1-phosphate in the cytosol. ATP:D-galactose 1-phosphotransferase (EC 2.7.1.6), encoded by 47770__SBML_DOTSSBML_DOT__peg_._1573.
- H2O + Melitose -> Sucrose + Galactose in the cytosol. Raffinose galactohydrolase (EC 3.2.1.22), encoded by 47770__SBML_DOTSSBML_DOT__peg_._1582.
- H2O + Sucrose -> D-Glucose + D-Fructose in the cytosol. sucrose glucohydrolase (EC 3.2.1.10, 3.2.1.20, 3.2.1.48), encoded by 47770__SBML_DOTSSBML_DOT__peg_._668.
- H2O + Manninotriose -> Galactose + Melibiose in the cytosol. rxn03838 (EC 3.2.1.22), encoded by 47770__SBML_DOTSSBML_DOT__peg_._1582.

Genes: 47770__SBML_DOTSSBML_DOT__peg_._249, 47770__SBML_DOTSSBML_DOT__peg_._250, 47770__SBML_DOTSSBML_DOT__peg_._877, 47770__SBML_DOTSSBML_DOT__peg_._1077, 47770__SBML_DOTSSBML_DOT__peg_._1573, 47770__SBML_DOTSSBML_DOT__peg_._1681, 47770__SBML_DOTSSBML_DOT__peg_._668, 47770__SBML_DOTSSBML_DOT__peg_._1582, 47770__SBML_DOTSSBML_DOT__peg_._1574, 47770__SBML_DOTSSBML_DOT__peg_._643

Subsystem: Galactose metabolism